One subsystem of 2702.528 (emmamglass/bacterialvaginosis_interactions), a genome-scale metabolic model of Gardnerella vaginalis: 4 reactions and 7 genes.
The model file names no subsystems; reactions are grouped by the subsystem or pathway that their identifiers have in BiGG, VMH, KEGG or MetaCyc, so a group may be only a fragment of its pathway.
Gene identifiers with a prefix, such as abut:Ami103574_14870, appear to be sequence matches in KEGG and can belong to other species.

reaction | equation | compartment | EC | gene rule | PMID
ethylnitronate:oxygen 2-oxidoreductase (nitrite-forming) | Ethylnitronate + FMNH2 + O2 + H+ <-> FMN + Acetaldehyde + Nitrite + H2O | cytosol | 1.13.12.16 | abut:Ami103574_14870 | -
ammonium-hydroxide:NADP+ oxidoreductase | 3 NADH + 4 H+ + Nitrite -> NH4OH + H2O + 3 NAD | cytosol | 1.7.1.4 | drt:Dret_1495 | -
reduced ferredoxin:dinitrogen oxidoreductase (ATP-hydrolysing) | N2 + 8 Reducedferredoxin + 16 H2O + 16 ATP <-> 8 Oxidizedferredoxin + H2 + 16 ADP + 16 Phosphate + 2 NH3 + 6 H+ | cytosol | 1.18.6.1 | ttm:Tthe_1866 | -
ATP:carbamate phosphotransferase | Carbamate + ATP <-> ADP + Carbamoylphosphate | cytosol | 2.7.2.2 | haxi:HAALTHF_04080n or lrt:LRI_1487 or lrt:LRI_1037 or lrt:LRI_1036 | -

Genes: abut:Ami103574_14870, ttm:Tthe_1866, drt:Dret_1495, haxi:HAALTHF_04080n, lrt:LRI_1487, lrt:LRI_1037, lrt:LRI_1036

Subsystem: Nitrogen metabolism